# Microbial metabolism in diverse environments - Eggerthella sp. YY7918
KEGG pathway eyy01120
Organism: Eggerthella sp. YY7918 (Prokaryotes > Bacteria > Actinomycetota > Eggerthella)
Projected from a reference pathway through KEGG orthologs, so not all of it need apply to this organism.
Class: Pathway map

## Pentose phosphate pathway, non-oxidative phase, fructose-6P => ribose-5P (module M00007, complete in this genome)
(1) D-Fructose 6-phosphate + D-Glyceraldehyde 3-phosphate <=> D-Erythrose 4-phosphate + D-Xylulose 5-phosphate (R01067, EC 2.2.1.1). Catalysed by transketolase: TktA (EGYY_19750), TktA (EGYY_19760).
(2) D-Erythrose 4-phosphate + D-Fructose 6-phosphate <=> Sedoheptulose 7-phosphate + D-Glyceraldehyde 3-phosphate. Sedoheptulose 7-phosphate + D-Glyceraldehyde 3-phosphate <=> D-Erythrose 4-phosphate + D-Fructose 6-phosphate (R08575, EC 2.2.1.2). Catalysed by transaldolase: MipB (EGYY_20000).
(3) Sedoheptulose 7-phosphate + D-Glyceraldehyde 3-phosphate <=> D-Ribose 5-phosphate + D-Xylulose 5-phosphate (R01641, EC 2.2.1.1). Catalysed by transketolase: TktA.
(4) D-Xylulose 5-phosphate <=> D-Ribulose 5-phosphate. D-Ribulose 5-phosphate <=> D-Xylulose 5-phosphate (R01529, EC 5.1.3.1). Catalysed by ribulose-phosphate 3-epimerase: Rpe (EGYY_17550).
(5) D-Ribulose 5-phosphate <=> D-Ribose 5-phosphate. D-Ribose 5-phosphate <=> D-Ribulose 5-phosphate (R01056, EC 5.3.1.6). Catalysed by ribose 5-phosphate isomerase B: RpiB (EGYY_21090).

## Phosphate acetyltransferase-acetate kinase pathway, acetyl-CoA => acetate (module M00579, complete in this genome)
(1) Acetyl-CoA <=> Acetyl phosphate. Acetyl-CoA + Orthophosphate <=> CoA + Acetyl phosphate (R00230, EC 2.3.1.8). Catalysed by phosphate acetyltransferase: EGYY_07750, EGYY_13150.
(2) Acetyl phosphate <=> Acetate. ATP + Acetate <=> ADP + Acetyl phosphate (R00315, EC 2.7.2.1). Catalysed by acetate kinase: EGYY_13130, EGYY_22720.

## Reductive pentose phosphate cycle (Calvin cycle) (module M00165, partly present)
(1) CO2 + D-Ribulose 1,5-bisphosphate <=> 3-Phospho-D-glycerate. Reaction R00024. No gene is listed for this step.
(2) 3-Phospho-D-glycerate <=> 3-Phospho-D-glyceroyl phosphate. ATP + 3-Phospho-D-glycerate <=> ADP + 3-Phospho-D-glyceroyl phosphate (R01512, EC 2.7.2.3). Catalysed by phosphoglycerate kinase: EGYY_12910.
(3) 3-Phospho-D-glyceroyl phosphate <=> D-Glyceraldehyde 3-phosphate. D-Glyceraldehyde 3-phosphate + Orthophosphate + NAD+ <=> 3-Phospho-D-glyceroyl phosphate + NADH + H+ (R01061, EC 1.2.1.12). Catalysed by glyceraldehyde 3-phosphate dehydrogenase (phosphorylating): GapA (EGYY_12900).
(4) D-Glyceraldehyde 3-phosphate <=> Glycerone phosphate (R01015, EC 5.3.1.1). Catalysed by triosephosphate isomerase (TIM): TpiA (EGYY_12920).
(5) D-Glyceraldehyde 3-phosphate + Glycerone phosphate <=> D-Fructose 1,6-bisphosphate. D-Fructose 1,6-bisphosphate <=> Glycerone phosphate + D-Glyceraldehyde 3-phosphate (R01068, EC 4.1.2.13). Catalysed by fructose-bisphosphate aldolase, class II: Fba (EGYY_11660); fructose-bisphosphate aldolase / 6-deoxy-5-ketofructose 1-phosphate synthase: EGYY_28100.
(6) D-Fructose 1,6-bisphosphate <=> D-Fructose 6-phosphate. D-Fructose 1,6-bisphosphate + H2O <=> D-Fructose 6-phosphate + Orthophosphate (R00762, EC 3.1.3.11). Catalysed by fructose-1,6-bisphosphatase III: EGYY_16190.
(7) D-Fructose 6-phosphate + D-Glyceraldehyde 3-phosphate <=> D-Erythrose 4-phosphate + D-Xylulose 5-phosphate. Reaction R01067 (TktA), as in step 1 of module M00007.
(8) D-Erythrose 4-phosphate + Glycerone phosphate <=> Sedoheptulose 1,7-bisphosphate. Sedoheptulose 1,7-bisphosphate <=> Glycerone phosphate + D-Erythrose 4-phosphate (R01829, EC 4.1.2.13). Catalysed by fructose-bisphosphate aldolase, class II: Fba.
(9) From the product of step 7: D-Erythrose 4-phosphate + D-Fructose 6-phosphate <=> Sedoheptulose 7-phosphate + D-Glyceraldehyde 3-phosphate. Reaction R08575 (MipB), as in step 2 of module M00007.
(10) From the product of step 8: Sedoheptulose 1,7-bisphosphate <=> Sedoheptulose 7-phosphate. Reaction R01845. No gene is listed for this step.
(11) Sedoheptulose 7-phosphate + D-Glyceraldehyde 3-phosphate <=> D-Ribose 5-phosphate + D-Xylulose 5-phosphate. Reaction R01641 (TktA), as in step 3 of module M00007.
(12) D-Ribose 5-phosphate <=> D-Ribulose 5-phosphate. Reaction R01056 (RpiB), as in step 5 of module M00007.
(13) From the product of step 11: D-Xylulose 5-phosphate <=> D-Ribulose 5-phosphate. Reaction R01529 (Rpe), as in step 4 of module M00007.
(14) D-Ribulose 5-phosphate <=> D-Ribulose 1,5-bisphosphate. Reaction R01523. No gene is listed for this step.

## Reductive citrate cycle (Arnon-Buchanan cycle) (module M00173, partly present)
(1) Acetyl-CoA <=> Pyruvate. 2 Reduced ferredoxin + Acetyl-CoA + CO2 + 2 H+ <=> 2 Oxidized ferredoxin + Pyruvate + CoA (R01196, EC 1.2.7.1, 1.2.7.11). Catalysed by pyruvate ferredoxin oxidoreductase alpha subunit: PorA (EGYY_23130); pyruvate ferredoxin oxidoreductase beta subunit: PorB (EGYY_23120); pyruvate ferredoxin oxidoreductase gamma subunit: PorG (EGYY_23140); 2-oxoglutarate/2-oxoacid ferredoxin oxidoreductase subunit alpha: PorA (EGYY_13480); 2-oxoglutarate/2-oxoacid ferredoxin oxidoreductase subunit beta: EGYY_13490; pyruvate-ferredoxin/flavodoxin oxidoreductase: EGYY_10020. Alternatively: Pyruvate + CoA + Oxidized flavodoxin <=> Acetyl-CoA + CO2 + Reduced flavodoxin (R10866, EC 1.2.8.1). Catalysed by pyruvate-ferredoxin/flavodoxin oxidoreductase: EGYY_10020.
(2) Pyruvate <=> Phosphoenolpyruvate. ATP + Pyruvate + Orthophosphate <=> AMP + Phosphoenolpyruvate + Diphosphate (R00206, EC 2.7.9.1). Catalysed by pyruvate, orthophosphate dikinase: EGYY_17000.
(3) Phosphoenolpyruvate <=> Oxaloacetate. Orthophosphate + Oxaloacetate <=> H2O + Phosphoenolpyruvate + CO2 (R00345, EC 4.1.1.31). Catalysed by phosphoenolpyruvate carboxylase: EGYY_26900.
(4) Oxaloacetate <=> (S)-Malate. Reaction R00342. No gene is listed for this step.
(5) (S)-Malate <=> Fumarate. (S)-Malate <=> Fumarate + H2O (R01082, EC 4.2.1.2). Catalysed by fumarate hydratase, class I: TtdA (EGYY_10870); fumarate hydratase subunit alpha: EGYY_10760; fumarate hydratase subunit beta: EGYY_10770.
(6) Fumarate <=> Succinate. Quinone + Succinate <=> Hydroquinone + Fumarate (R02164, EC 1.3.5.1). Catalysed by succinate dehydrogenase iron-sulfur subunit: FrdB (EGYY_10790); succinate dehydrogenase cytochrome b subunit: HdrB (EGYY_10800).
(7) Succinate <=> Succinyl-CoA. Reaction R00405. No gene is listed for this step.
(8) Succinyl-CoA <=> 2-Oxoglutarate. 2 Reduced ferredoxin + Succinyl-CoA + CO2 + 2 H+ <=> 2 Oxidized ferredoxin + 2-Oxoglutarate + CoA (R01197, EC 1.2.7.11, 1.2.7.3). Catalysed by 2-oxoglutarate/2-oxoacid ferredoxin oxidoreductase subunit alpha: PorA; 2-oxoglutarate/2-oxoacid ferredoxin oxidoreductase subunit beta: EGYY_13490; 2-oxoglutarate ferredoxin oxidoreductase subunit delta: EGYY_13470; 2-oxoglutarate ferredoxin oxidoreductase subunit gamma: EGYY_13500.
(9) 2-Oxoglutarate <=> Isocitrate. Isocitrate + NADP+ <=> 2-Oxoglutarate + CO2 + NADPH + H+ (R00267, EC 1.1.1.42). Catalysed by isocitrate dehydrogenase: Icd (EGYY_16370).
(10) Isocitrate <=> cis-Aconitate. Isocitrate <=> cis-Aconitate + H2O (R01900, EC 4.2.1.3). Catalysed by aconitate hydratase A / 2-methylisocitrate dehydratase: EGYY_04130.
(11) cis-Aconitate <=> Citrate. Citrate <=> cis-Aconitate + H2O (R01325, EC 4.2.1.3). Catalysed by aconitate hydratase A / 2-methylisocitrate dehydratase: EGYY_04130.
(12) Citrate <=> (3S)-Citryl-CoA. Reaction R01322. No gene is listed for this step.
(13) (3S)-Citryl-CoA <=> Oxaloacetate + Acetyl-CoA. Reaction R00354. No gene is listed for this step.

## Pentose phosphate pathway (Pentose phosphate cycle) (module M00004, partly present)
(1) beta-D-Glucose 6-phosphate <=> D-Glucono-1,5-lactone 6-phosphate. Reaction R02736 or R10907. No gene is listed for this step.
(2) D-Glucono-1,5-lactone 6-phosphate <=> 6-Phospho-D-gluconate. D-Glucono-1,5-lactone 6-phosphate + H2O <=> 6-Phospho-D-gluconate (R02035, EC 3.1.1.31). Catalysed by 6-phosphogluconolactonase: EGYY_17250.
(3) 6-Phospho-D-gluconate <=> D-Ribulose 5-phosphate. Reaction R01528 or R10221. No gene is listed for this step.
(4) D-Ribulose 5-phosphate <=> D-Xylulose 5-phosphate. Reaction R01529 (Rpe), as in step 4 of module M00007.
(5) From the product of step 3: D-Ribulose 5-phosphate <=> D-Ribose 5-phosphate. Reaction R01056 (RpiB), as in step 5 of module M00007.
(6) D-Ribose 5-phosphate + D-Xylulose 5-phosphate <=> Sedoheptulose 7-phosphate + D-Glyceraldehyde 3-phosphate. Reaction R01641 (TktA), as in step 3 of module M00007.
(7) Sedoheptulose 7-phosphate + D-Glyceraldehyde 3-phosphate <=> D-Erythrose 4-phosphate + D-Fructose 6-phosphate. Reaction R08575 (MipB), as in step 2 of module M00007.
(8) D-Erythrose 4-phosphate + D-Xylulose 5-phosphate <=> D-Fructose 6-phosphate + D-Glyceraldehyde 3-phosphate. Reaction R01067 (TktA), as in step 1 of module M00007.
(9) D-Fructose 6-phosphate <=> alpha-D-Glucose 6-phosphate. alpha-D-Glucose 6-phosphate <=> D-Fructose 6-phosphate (R13199, EC 5.3.1.9). Catalysed by glucose-6-phosphate isomerase: EGYY_01600.
(10) alpha-D-Glucose 6-phosphate <=> beta-D-Glucose 6-phosphate (R02739, EC 5.3.1.9). Catalysed by glucose-6-phosphate isomerase: EGYY_01600.

## Dissimilatory nitrate reduction, nitrate => ammonia (module M00530, partly present)
(1) Nitrate => Nitrite. Nitrite + Acceptor + H2O <=> Nitrate + Reduced acceptor (R00798, EC 1.7.99.-). Catalysed by nitrate reductase (cytochrome): BisC (EGYY_03840); nitrate reductase (cytochrome), electron transfer subunit: EGYY_03830. Alternatively: 2 Ferrocytochrome + Nitrate <=> 2 Ferricytochrome + Nitrite + H2O (R03071, EC 1.9.6.1). Catalysed by nitrate reductase (cytochrome): BisC.
(2) Nitrite <=> Ammonia. Ammonia + 2 H2O + 6 Ferricytochrome c <=> Nitrite + 6 Ferrocytochrome c + 6 H+ (R05712, EC 1.7.2.2). Catalysed by nitrite reductase (cytochrome c-552): NrfA (EGYY_02090).

## Further reactions
* Acetyl-CoA <=> Malonyl-CoA. ATP + Acetyl-CoA + HCO3- <=> ADP + Orthophosphate + Malonyl-CoA (R00742, EC 6.4.1.2). Catalysed by acetyl-CoA carboxylase, biotin carboxylase subunit: EGYY_02570, EGYY_05880; acetyl-CoA carboxylase biotin carboxyl carrier protein: EGYY_02580.
* Oxaloacetate + Acetyl-CoA <=> Citrate. Citrate + CoA <=> Acetyl-CoA + H2O + Oxaloacetate (R00351, EC 2.3.3.5). Catalysed by 2-methylcitrate synthase: GltA (EGYY_27620).
* Isocitrate <=> Oxalosuccinate. Isocitrate + NADP+ <=> Oxalosuccinate + NADPH + H+ (R01899, EC 1.1.1.42). Catalysed by isocitrate dehydrogenase: Icd.
* Oxalosuccinate <=> 2-Oxoglutarate. Oxalosuccinate <=> 2-Oxoglutarate + CO2 (R00268, EC 1.1.1.42). Catalysed by isocitrate dehydrogenase: Icd.
* 2-Oxoglutarate <=> L-Glutamate. L-Glutamate + NADP+ + H2O <=> 2-Oxoglutarate + Ammonia + NADPH + H+ (R00248, EC 1.4.1.13, 1.4.1.4). Catalysed by glutamate dehydrogenase (NADP+): EGYY_12750; glutamate synthase (NADPH) small chain: EGYY_26010.
* Glycine <=> L-Serine. 5,10-Methylenetetrahydrofolate + Glycine + H2O <=> Tetrahydrofolate + L-Serine (R00945, EC 2.1.2.1). Catalysed by glycine hydroxymethyltransferase: GlyA (EGYY_21080).
* Hydroxypyruvate <=> D-Glycerate. D-Glycerate + NAD+ <=> Hydroxypyruvate + NADH + H+ (R01388, EC 1.1.1.29). Catalysed by glycerate dehydrogenase: EGYY_02250.
* 2-Phospho-D-glycerate <=> Phosphoenolpyruvate. 2-Phospho-D-glycerate <=> Phosphoenolpyruvate + H2O (R00658, EC 4.2.1.11). Catalysed by enolase 1/2/3: EGYY_26130.
* Phenylacetic acid <=> Phenylacetyl-CoA. ATP + Phenylacetic acid + CoA <=> AMP + Diphosphate + Phenylacetyl-CoA (R02539, EC 6.2.1.30). Catalysed by phenylacetate-CoA ligase: EGYY_01450, PaaK (EGYY_13800), PaaK (EGYY_13870), PaaK (EGYY_23160).
* 2-(1,2-Epoxy-1,2-dihydrophenyl)acetyl-CoA <=> 2-Oxepin-2(3H)-ylideneacetyl-CoA (R09837, EC 5.3.3.18). Catalysed by 2-(1,2-epoxy-1,2-dihydrophenyl)acetyl-CoA isomerase: CaiD (EGYY_03180).
* 3-Oxo-5,6-dehydrosuberyl-CoA <=> 5-Carboxy-2-pentenoyl-CoA. 3-Oxo-5,6-dehydrosuberyl-CoA + CoA <=> 5-Carboxy-2-pentenoyl-CoA + Acetyl-CoA (R09839, EC 2.3.1.223). Catalysed by 2-(1,2-epoxy-1,2-dihydrophenyl)acetyl-CoA isomerase: CaiD.
* Acetate <=> Acetyl-CoA. ATP + Acetate + CoA <=> AMP + Diphosphate + Acetyl-CoA (R00235, EC 6.2.1.1). Catalysed by acetyl-CoA synthetase: EGYY_13450, EGYY_13520.
* Formate + Tetrahydrofolate <=> 10-Formyltetrahydrofolate. Tetrahydrofolate + Formate + ATP <=> ADP + Orthophosphate + 10-Formyltetrahydrofolate (R00943, EC 6.3.4.3). Catalysed by formate--tetrahydrofolate ligase: MIS1 (EGYY_03320).
* 10-Formyltetrahydrofolate <=> 5,10-Methenyltetrahydrofolate. 5,10-Methenyltetrahydrofolate + H2O <=> 10-Formyltetrahydrofolate + H+ (R01655, EC 3.5.4.9). Catalysed by methylenetetrahydrofolate dehydrogenase (NADP+) / methenyltetrahydrofolate cyclohydrolase: FolD (EGYY_26620).
* 5,10-Methenyltetrahydrofolate <=> 5,10-Methylenetetrahydrofolate. 5,10-Methylenetetrahydrofolate + NADP+ <=> 5,10-Methenyltetrahydrofolate + NADPH (R01220, EC 1.5.1.5). Catalysed by methylenetetrahydrofolate dehydrogenase (NADP+) / methenyltetrahydrofolate cyclohydrolase: FolD.
* L-Aspartate <=> 4-Phospho-L-aspartate. ATP + L-Aspartate <=> ADP + 4-Phospho-L-aspartate (R00480, EC 2.7.2.4). Catalysed by aspartate kinase: LysC (EGYY_05620).
* 4-Phospho-L-aspartate <=> L-Aspartate 4-semialdehyde. L-Aspartate 4-semialdehyde + Orthophosphate + NADP+ <=> 4-Phospho-L-aspartate + NADPH + H+ (R02291, EC 1.2.1.11). Catalysed by aspartate-semialdehyde dehydrogenase: Asd (EGYY_05630).
* D-Fructose 6-phosphate <=> D-Fructose 1,6-bisphosphate. ATP + D-Fructose 6-phosphate <=> ADP + D-Fructose 1,6-bisphosphate (R00756, EC 2.7.1.11). Catalysed by ATP-dependent phosphofructokinase / diphosphate-dependent phosphofructokinase: PfkA (EGYY_04530).
* Benzoyl-CoA <=> Cyclohexa-1,5-diene-1-carbonyl-CoA. Benzoyl-CoA + Reduced ferredoxin + 2 ATP + 2 H2O <=> Cyclohexa-1,5-diene-1-carbonyl-CoA + Oxidized ferredoxin + 2 Orthophosphate + 2 ADP (R02451, EC 1.3.7.8). Catalysed by benzoyl-CoA reductase subunit B: HgdB (EGYY_24080).
* (Z)-But-2-ene-1,2,3-tricarboxylate <=> (2S,3R)-3-Hydroxybutane-1,2,3-tricarboxylate. (2S,3R)-3-Hydroxybutane-1,2,3-tricarboxylate <=> (Z)-But-2-ene-1,2,3-tricarboxylate + H2O (R04425, EC 4.2.1.99). Catalysed by aconitate hydratase A / 2-methylisocitrate dehydratase: EGYY_04130.
* Acetaldehyde <=> Acetate. Acetaldehyde + NAD+ + H2O <=> Acetate + NADH + H+ (R00710, EC 1.2.1.3). Catalysed by aldehyde dehydrogenase (NAD+): EGYY_06650, EGYY_18160.
* Glycolate <=> Glyoxylate. Glycolate + NAD+ <=> Glyoxylate + NADH + H+ (R00717, EC 1.1.1.29). Catalysed by glycerate dehydrogenase: EGYY_02250.
* Pyruvate <=> Phosphoenolpyruvate. ATP + Pyruvate <=> ADP + Phosphoenolpyruvate (R00200, EC 2.7.1.40). Catalysed by pyruvate kinase: PykF (EGYY_11690).
* L-Glutamate <=> L-Glutamine. 2 L-Glutamate + NADP+ <=> L-Glutamine + 2-Oxoglutarate + NADPH + H+ (R00114, EC 1.4.1.13). Catalysed by glutamate synthase (NADPH) small chain: EGYY_26010.
* L-Glutamate <=> 4-Aminobutanoate. L-Glutamate <=> 4-Aminobutanoate + CO2 (R00261, EC 4.1.1.15). Catalysed by glutamate decarboxylase: EGYY_01770.
* L-Glutamate <=> L-Glutamyl-tRNA(Glu). tRNA(Glu) + L-Glutamate + ATP <=> L-Glutamyl-tRNA(Glu) + Diphosphate + AMP (R05578, EC 6.1.1.17). Catalysed by glutamyl-tRNA synthetase: EGYY_12520, EGYY_13880.
* 3-Phospho-D-glycerate <=> 3-Phosphonooxypyruvate. 3-Phospho-D-glycerate + NAD+ <=> 3-Phosphonooxypyruvate + NADH + H+ (R01513, EC 1.1.1.95). Catalysed by D-3-phosphoglycerate dehydrogenase / 2-oxoglutarate reductase: SerA (EGYY_18210), EGYY_21580.
* D-Fructose 6-phosphate <=> D-Fructose 1,6-bisphosphate. Diphosphate + D-Fructose 6-phosphate <=> Orthophosphate + D-Fructose 1,6-bisphosphate (R00764, EC 2.7.1.90). Catalysed by ATP-dependent phosphofructokinase / diphosphate-dependent phosphofructokinase: PfkA.
* D-Ribose 5-phosphate <=> 5-Phospho-alpha-D-ribose 1-diphosphate. ATP + D-Ribose 5-phosphate <=> AMP + 5-Phospho-alpha-D-ribose 1-diphosphate (R01049, EC 2.7.6.1). Catalysed by ribose-phosphate pyrophosphokinase: EGYY_01940.
* L-Serine <=> O-Acetyl-L-serine. L-Serine + Acetyl-CoA <=> O-Acetyl-L-serine + CoA (R00586, EC 2.3.1.30). Catalysed by serine O-acetyltransferase: CysE (EGYY_07150), CysE (EGYY_07890).
* Hydrogen sulfide + O-Acetyl-L-serine <=> Acetate + L-Cysteine. O-Acetyl-L-serine + Hydrogen sulfide <=> L-Cysteine + Acetate (R00897, EC 2.5.1.47). Catalysed by cysteine synthase: EGYY_04190, CysK (EGYY_29200).
* L-Serine <=> 5,10-Methylenetetrahydromethanopterin. L-Serine + 5,6,7,8-Tetrahydromethanopterin <=> 5,10-Methylenetetrahydromethanopterin + Glycine + H2O (R09099, EC 2.1.2.1). Catalysed by glycine hydroxymethyltransferase: GlyA.
* 2-Phospho-D-glycerate <=> 3-Phospho-D-glycerate (R01518, EC 5.4.2.12). Catalysed by 2,3-bisphosphoglycerate-independent phosphoglycerate mutase: EGYY_12930.
* alpha-D-Glucose 6-phosphate <=> beta-D-Fructose 6-phosphate (R02740, EC 5.3.1.9). Catalysed by glucose-6-phosphate isomerase: EGYY_01600.
* L-Aspartate 4-semialdehyde <=> (2S,4S)-4-Hydroxy-2,3,4,5-tetrahydrodipicolinate. L-Aspartate 4-semialdehyde + Pyruvate <=> (2S,4S)-4-Hydroxy-2,3,4,5-tetrahydrodipicolinate + H2O (R10147, EC 4.3.3.7). Catalysed by 4-hydroxy-tetrahydrodipicolinate synthase: EGYY_09970, DapA (EGYY_14210).
* Ammonia <=> L-Glutamine. ATP + L-Glutamate + Ammonia <=> ADP + Orthophosphate + L-Glutamine (R00253, EC 6.3.1.2). Catalysed by glutamine synthetase: EGYY_20170, EGYY_20230, EGYY_23680.
* 3'-Phosphoadenylyl sulfate <=> Adenylyl sulfate. 3'-Phosphoadenylyl sulfate + H2O <=> Adenylyl sulfate + Orthophosphate (R00508, EC 3.1.3.7). Catalysed by bifunctional oligoribonuclease and PAP phosphatase NrnA: EGYY_12700.
* 3-Oxoadipate <=> 2-Maleylacetate. 3-Oxoadipate + NAD+ <=> 2-Maleylacetate + NADH + H+ (R02988, EC 1.3.1.32). Catalysed by maleylacetate reductase: EutG (EGYY_06660).
* 3-Oxoadipate <=> 2-Maleylacetate. 3-Oxoadipate + NADP+ <=> 2-Maleylacetate + NADPH + H+ (R02989, EC 1.3.1.32). Catalysed by maleylacetate reductase: EutG.
* Thiosulfate <=> Sulfite. Thiosulfate + Cyanide ion <=> Sulfite + Thiocyanate (R01931, EC 2.8.1.1). Catalysed by thiosulfate sulfurtransferase: EGYY_03470.
* Thiosulfate <=> Hydrogen sulfide. Thiosulfate + Menaquinol <=> Sulfite + Hydrogen sulfide + Menaquinone (R10149, EC 1.8.5.5). Catalysed by thiosulfate reductase / polysulfide reductase chain A: EGYY_22930.
* Thiosulfate <=> Tetrathionate. Tetrathionate + 2 e- <=> 2 Thiosulfate (R10150). Catalysed by tetrathionate reductase subunit A: EGYY_22490.
* Carbamoyl phosphate <=> Ammonia + CO2. ATP + Ammonia + HCO3- <=> ADP + Carbamoyl phosphate + H2O (R00150, EC 2.7.2.2). Catalysed by carbamate kinase: EGYY_08470, EGYY_17760, EGYY_18950.
* D-Glucose 1-phosphate <=> UDP-glucose. UTP + D-Glucose 1-phosphate <=> Diphosphate + UDP-glucose (R00289, EC 2.7.7.9). Catalysed by UTP--glucose-1-phosphate uridylyltransferase: EGYY_02190.
* UDP-glucose <=> UDP-glucuronate. UDP-glucose + H2O + 2 NAD+ <=> UDP-glucuronate + 2 NADH + 2 H+ (R00286, EC 1.1.1.22). Catalysed by UDPglucose 6-dehydrogenase: Ugd (EGYY_16600).
* O-Phospho-L-serine <=> L-Serine. O-Phospho-L-serine + H2O <=> L-Serine + Orthophosphate (R00582, EC 3.1.3.3). Catalysed by phosphoserine / homoserine phosphotransferase: SerB (EGYY_05440).
* D-Fructose 1-phosphate <=> Glycerone phosphate. D-Fructose 1-phosphate <=> Glycerone phosphate + D-Glyceraldehyde (R02568, EC 4.1.2.13). Catalysed by fructose-bisphosphate aldolase, class II: Fba; fructose-bisphosphate aldolase / 6-deoxy-5-ketofructose 1-phosphate synthase: EGYY_28100.
* beta-D-Glucose <=> D-Glucono-1,5-lactone. beta-D-Glucose + NAD+ <=> D-Glucono-1,5-lactone + NADH + H+ (R01520, EC 1.1.1.47). Catalysed by glucose 1-dehydrogenase: FabG (EGYY_17230).
* beta-D-Glucose <=> D-Glucono-1,5-lactone. beta-D-Glucose + NADP+ <=> D-Glucono-1,5-lactone + NADPH + H+ (R01521, EC 1.1.1.47). Catalysed by glucose 1-dehydrogenase: FabG.
* L-Homoserine <=> O-Phospho-L-homoserine. ATP + L-Homoserine <=> ADP + O-Phospho-L-homoserine (R01771, EC 2.7.1.39). Catalysed by phosphoserine / homoserine phosphotransferase: SerB.
* O-Phospho-L-homoserine <=> L-Threonine. O-Phospho-L-homoserine + H2O <=> L-Threonine + Orthophosphate (R01466, EC 4.2.3.1). Catalysed by threonine synthase: EGYY_22440.
* L-Threonine <=> Glycine. L-Threonine <=> Glycine + Acetaldehyde (R00751, EC 4.1.2.48). Catalysed by threonine aldolase: EGYY_15070.
* L-Homoserine <=> L-Aspartate 4-semialdehyde. L-Homoserine + NAD+ <=> L-Aspartate 4-semialdehyde + NADH + H+ (R01773, EC 1.1.1.3). Catalysed by homoserine dehydrogenase: ThrA (EGYY_24150).
* L-Homoserine <=> L-Aspartate 4-semialdehyde. L-Homoserine + NADP+ <=> L-Aspartate 4-semialdehyde + NADPH + H+ (R01775, EC 1.1.1.3). Catalysed by homoserine dehydrogenase: ThrA.
* L-Homoserine <=> O-Succinyl-L-homoserine. Succinyl-CoA + L-Homoserine <=> CoA + O-Succinyl-L-homoserine (R01777, EC 2.3.1.46). Catalysed by homoserine O-succinyltransferase/O-acetyltransferase: EGYY_23950.
* L-Rhamnulose 1-phosphate <=> (S)-Lactaldehyde + Glycerone phosphate. L-Rhamnulose 1-phosphate <=> Glycerone phosphate + (S)-Lactaldehyde (R02263, EC 4.1.2.19). Catalysed by rhamnulose-1-phosphate aldolase: AraD (EGYY_10550).
* (S)-Lactate <=> Pyruvate. (S)-Lactate + NAD+ <=> Pyruvate + NADH + H+ (R00703, EC 1.1.1.27). Catalysed by L-lactate dehydrogenase: EGYY_05450.
* N-Succinyl-LL-2,6-diaminoheptanedioate <=> LL-2,6-Diaminoheptanedioate. N-Succinyl-LL-2,6-diaminoheptanedioate + H2O <=> Succinate + LL-2,6-Diaminoheptanedioate (R02734, EC 3.5.1.18). Catalysed by succinyl-diaminopimelate desuccinylase: EGYY_01560.
* LL-2,6-Diaminoheptanedioate <=> meso-2,6-Diaminoheptanedioate (R02735, EC 5.1.1.7). Catalysed by diaminopimelate epimerase: DapF (EGYY_20260).
* meso-2,6-Diaminoheptanedioate <=> L-Lysine. meso-2,6-Diaminoheptanedioate <=> L-Lysine + CO2 (R00451, EC 4.1.1.20). Catalysed by diaminopimelate decarboxylase: EGYY_24160.
* 2-Carboxy-2,5-dihydro-5-oxofuran-2-acetate <=> 2-Oxo-2,3-dihydrofuran-5-acetate. 2-Carboxy-2,5-dihydro-5-oxofuran-2-acetate <=> 2-Oxo-2,3-dihydrofuran-5-acetate + CO2 (R03470, EC 4.1.1.44). Catalysed by 4-carboxymuconolactone decarboxylase: EGYY_02420.
* D-Allose 6-phosphate <=> D-Allulose 6-phosphate (R09030, EC 5.3.1.6). Catalysed by ribose 5-phosphate isomerase B: RpiB.
* 2-Chloromaleylacetate <=> 2-Maleylacetate. 2-Chloromaleylacetate + NADH <=> 2-Maleylacetate + NAD+ + Cl- (R05355, EC 1.3.1.32). Catalysed by maleylacetate reductase: EutG.
* O-Phospho-L-serine <=> 3-Phosphonooxypyruvate. O-Phospho-L-serine + 2-Oxoglutarate <=> 3-Phosphonooxypyruvate + L-Glutamate (R04173, EC 2.6.1.52). Catalysed by phosphoserine aminotransferase: EGYY_17720.
* 2,3,4,5-Tetrahydrodipicolinate <=> (2S,4S)-4-Hydroxy-2,3,4,5-tetrahydrodipicolinate. 2,3,4,5-Tetrahydrodipicolinate + NAD+ + H2O <=> (2S,4S)-4-Hydroxy-2,3,4,5-tetrahydrodipicolinate + NADH + H+ (R04198, EC 1.17.1.8). Catalysed by 4-hydroxy-tetrahydrodipicolinate reductase: DapB (EGYY_14220).
* 2,3,4,5-Tetrahydrodipicolinate <=> (2S,4S)-4-Hydroxy-2,3,4,5-tetrahydrodipicolinate. 2,3,4,5-Tetrahydrodipicolinate + NADP+ + H2O <=> (2S,4S)-4-Hydroxy-2,3,4,5-tetrahydrodipicolinate + NADPH + H+ (R04199, EC 1.17.1.8). Catalysed by 4-hydroxy-tetrahydrodipicolinate reductase: DapB.
* 2-Bromomaleylacetate <=> 2-Maleylacetate. 2-Bromomaleylacetate + NADH + H+ <=> 2-Maleylacetate + NAD+ + Bromide (R07781, EC 1.3.1.32). Catalysed by maleylacetate reductase: EutG.
* N-Succinyl-LL-2,6-diaminoheptanedioate <=> N-Succinyl-2-L-amino-6-oxoheptanedioate. N-Succinyl-LL-2,6-diaminoheptanedioate + 2-Oxoglutarate <=> N-Succinyl-2-L-amino-6-oxoheptanedioate + L-Glutamate (R04475, EC 2.6.1.17). Catalysed by acetylornithine/N-succinyldiaminopimelate aminotransferase: ArgD (EGYY_08810).
* Chloroacetaldehyde <=> Chloroacetic acid. Chloroacetaldehyde + NAD+ + H2O <=> Chloroacetic acid + NADH + H+ (R05286, EC 1.2.1.3). Catalysed by aldehyde dehydrogenase (NAD+): EGYY_06650, EGYY_18160.
* trans-3-Chloroallyl aldehyde <=> trans-3-Chloroacrylic acid. trans-3-Chloroallyl aldehyde + H2O <=> trans-3-Chloroacrylic acid + 2 H+ (R05237, EC 1.2.1.3). Catalysed by aldehyde dehydrogenase (NAD+): EGYY_06650, EGYY_18160.
* cis-3-Chloroallyl aldehyde <=> cis-3-Chloroacrylic acid. cis-3-Chloroallyl aldehyde + H2O <=> cis-3-Chloroacrylic acid + 2 H+ (R05238, EC 1.2.1.3). Catalysed by aldehyde dehydrogenase (NAD+): EGYY_06650, EGYY_18160.
* 2,5-Dichloro-4-oxohex-2-enedioate <=> 2-Chloro-3-oxoadipate. 2,5-Dichloro-4-oxohex-2-enedioate + 2 NADH + 2 H+ <=> 2-Chloro-3-oxoadipate + Hydrochloric acid + 2 NAD+ (R06848, EC 1.3.1.32). Catalysed by maleylacetate reductase: EutG.
* 2,4-Diamino-6-nitrotoluene <=> 2,4-Diamino-6-hydroxylaminotoluene (R08034, EC 1.12.99.6, 1.2.7.1). Catalysed by pyruvate ferredoxin oxidoreductase alpha subunit: PorA; pyruvate ferredoxin oxidoreductase beta subunit: PorB; pyruvate ferredoxin oxidoreductase gamma subunit: PorG; hydrogenase small subunit: HyaA (EGYY_12330).
* 2,3,5-Trichloromaleylacetate <=> 2,4-Dichloro-3-oxoadipate. 2,3,5-Trichloromaleylacetate + 2 NADH + 2 H+ <=> 2,4-Dichloro-3-oxoadipate + 2 NAD+ + Hydrochloric acid (R09137, EC 1.3.1.32). Catalysed by maleylacetate reductase: EutG.
* 2,3,5-Trichloromaleylacetate <=> 2,4-Dichloro-3-oxoadipate. 2,3,5-Trichloromaleylacetate + 2 NADPH + 2 H+ <=> 2,4-Dichloro-3-oxoadipate + 2 NADP+ + Hydrochloric acid (R09138, EC 1.3.1.32). Catalysed by maleylacetate reductase: EutG.
* 2-Chloro-5-methylmaleylacetate <=> 5-Methylmaleylacetate. 2-Chloro-5-methylmaleylacetate + NADH + H+ <=> 5-Methylmaleylacetate + NAD+ + Hydrochloric acid (R09223, EC 1.3.1.32). Catalysed by maleylacetate reductase: EutG.
* 5-Methylmaleylacetate <=> 2-Methyl-3-oxoadipate. 5-Methylmaleylacetate + NADH + H+ <=> 2-Methyl-3-oxoadipate + NAD+ (R09224, EC 1.3.1.32). Catalysed by maleylacetate reductase: EutG.

## Modules complete in this genome
* Pentose phosphate pathway, non-oxidative phase, fructose-6P => ribose-5P (M00007)
* Phosphate acetyltransferase-acetate kinase pathway, acetyl-CoA => acetate (M00579)
